One subsystem of S1SBMLmodel (Benjamin-Reyes-S/MitoCore-curation-workflow), a genome-scale metabolic model of Homo sapiens: 6 reactions and 12 genes.

- 2-Oxoglutarate + L-Valine ⇌ L-Glutamate + 3-Methyl-2-oxobutanoic acid in the mitochondrion. VALTAm L-Valine + 2-Oxoglutarate --> 3-Methyl-2-oxobutanoicacid + L-Glutamate (EC 2.6.1.42), encoded by BCAT2 or BCAT1.
- NAD + CoA + 3-Methyl-2-oxobutanoic acid → NADH + CO2 + 2-Methylpropanoyl-CoA in the mitochondrion. OIVD2m NAD+ + CoA + 3-Methyl-2-oxobutanoicacid -> NADH + CO2 + 2-Methylpropanoyl-CoA (EC 1.2.4.4, 2.3.1.168, 1.8.1.4, 1.2.1.25, 2.7.11.4), encoded by (BCKDHB and DLD and DBT and BCKDHA) or DBT.
- 2-Methylpropanoyl-CoA + Ubiquinone → 2-Methylprop-2-enoyl-CoA + Ubiquinol in the mitochondrion. r0560 2-Methylpropanoyl-CoA + Q --> 2-Methylprop-2-enoyl-CoA + QH2 (EC 1.3.8.1), encoded by ACADS.
- H2O + 2-Methylprop-2-enoyl-CoA ⇌ (S)-3-Hydroxyisobutyryl-CoA in the mitochondrion. ECOAH12m 2-Methylprop-2-enoyl-CoA + H2O --> (S)-3-Hydroxyisobutyryl-CoA (EC 4.2.1.17, 4.2.1.150), encoded by ECHS1.
- H2O + (S)-3-Hydroxyisobutyryl-CoA ⇌ H + CoA + 3-Hydroxy-2-methylpropanoate in the mitochondrion. 3HBCOAHLm (S)-3-Hydroxyisobutyryl-CoA + H2O --> CoA + (S)-3-Hydroxyisobutyrate (EC 3.2.1.4, 3.1.2.4), encoded by HIBCH.
- NAD + 3-Hydroxy-2-methylpropanoate ⇌ H + NADH + 2-Methyl-3-oxopropanoate in the mitochondrion. HIBDm (S)-3-Hydroxyisobutyrate + NAD+ --> (S)-Methylmalonatesemialdehyde + NADH + H+ (EC 1.1.1.31, 1.1.1.35), encoded by HIBADH or HADH or HSD17B10.

Genes: BCAT2, BCAT1, BCKDHB, DLD, DBT, BCKDHA, ACADS, ECHS1, HIBCH, HIBADH, HADH, HSD17B10

Subsystem: Valine degradation